superpathway of chorismate metabolism in Thermodesulfobacterium geofontis OPF15
Subsystem of KBase model GCF_000215975.1, a genome-scale metabolic model of Thermodesulfobacterium geofontis OPF15. It holds 3 reactions and 1 gene.
The model file names no subsystems; reactions are grouped by the subsystem or pathway that their identifiers have in BiGG, VMH, KEGG or MetaCyc, so a group may be only a fragment of its pathway.

- H2O + GTP -> Formate + H+ + 7,8-Dihydroneopterin 3'-triphosphate in the cytosol. GTP 7,8-8,9-dihydrolase (EC 3.5.4.16), encoded by TOPB45_RS02400. KEGG R00424.
- 1-4-Dihydroxy-2-naphthoate + Farnesylfarnesylgeraniol -> CO2 + PPi + 2-Demethylmenaquinol 8 in the cytosol. 1,4-dihydroxy-2-naphthoate octaprenyltransferase (EC 2.5.1.74), no gene assigned.
- S-Adenosyl-L-methionine + 2-Demethylmenaquinol 8 -> S-Adenosyl-homocysteine + H+ + Menaquinol 8 in the cytosol. S-adenosylmethione:2-demthylmenaquinole methyltransferase (menaquinone 8) (EC 2.1.1.163), no gene assigned.